Cardiolipin Biosynthesis CL(18:1(11Z)/18:1(11Z)/18:2(9Z,12Z)/20:4(5Z,8Z,11Z,14Z)) (SMP0094032, PW095053)

Organism: Rattus norvegicus
Category: Metabolic

Summary
Cardiolipin (CL) is an important component of the inner mitochondrial membrane where it constitutes about 20% of the total lipid composition. It is essential for the optimal function of numerous enzymes that are involved in mitochondrial energy metabolism (Wikipedia). Cardiolipin biosynthesis occurs mainly in the mitochondria, but there also exists an alternative synthesis route for CDP-diacylglycerol that takes place in the endoplasmic reticulum. This second route may supplement this pathway. All membrane-localized enzymes are coloured dark green in the image. First, dihydroxyacetone phosphate (or glycerone phosphate) from glycolysis is used by the cytosolic enzyme glycerol-3-phosphate dehydrogenase [NAD(+)] to synthesize sn-glycerol 3-phosphate. Second, the mitochondrial outer membrane enzyme glycerol-3-phosphate acyltransferase esterifies an acyl-group to the sn-1 position of sn-glycerol 3-phosphate to form 1-acyl-sn-glycerol 3-phosphate (lysophosphatidic acid or LPA). Third, the enzyme 1-acyl-sn-glycerol-3-phosphate acyltransferase converts LPA into phosphatidic acid (PA or 1,2-diacyl-sn-glycerol 3-phosphate) by esterifying an acyl-group to the sn-2 position of the glycerol backbone. PA is then transferred to the inner mitochondrial membrane to continue cardiolipin synthesis. Fourth, magnesium-dependent phosphatidate cytidylyltransferase catalyzes the conversion of PA into CDP-diacylglycerol. Fifth, CDP-diacylglycerol--glycerol-3-phosphate 3-phosphatidyltransferase synthesizes phosphatidylglycerophosphate (PGP). Sixth, phosphatidylglycerophosphatase and protein-tyrosine phosphatase dephosphorylates PGP to form phosphatidylglycerol (PG). Last, cardiolipin synthase catalyzes the synthesis of cardiolipin by transferring a phosphatidyl group from a second CDP-diacylglycerol to PG. It requires a divalent metal cation cofactor.

Reactions and transport
1. NADH + Dihydroxyacetone phosphate + Hydrogen Ion => NAD + Glycerol 3-phosphate; catalyst: Glycerol-3-phosphate dehydrogenase [NAD(+)], cytoplasmic (Gpd1l)
2. Glycerol 3-phosphate + cis-Vaccenoyl-CoA => Coenzyme A + LPA(18:1(11Z)/0:0); catalyst: Glycerol-3-phosphate acyltransferase 2, mitochondrial (Gpat2)
3. LPA(18:1(11Z)/0:0) + cis-Vaccenoyl-CoA => Coenzyme A + PA(18:1(11Z)/18:1(11Z)); catalyst: 1-acylglycerol-3-phosphate O-acyltransferase 1
4. Transport: PA(18:1(11Z)/18:1(11Z)) [Mitochondrial Outer Membrane] => PA(18:1(11Z)/18:1(11Z)) [Mitochondrial Inner Membrane]
5. Cytidine triphosphate + PA(18:1(11Z)/18:1(11Z)) => Pyrophosphate + CDP-DG(18:1(11Z)/18:1(11Z)); catalyst: Phosphatidate cytidylyltransferase (Cds2); EC 2.7.7.41
6. CDP-DG(18:1(11Z)/18:1(11Z)) + Glycerol 3-phosphate => Cytidine monophosphate + PGP(18:1(11Z)/18:1(11Z)); catalyst: CDP-diacylglycerol--glycerol-3-phosphate 3-phosphatidyltransferase (Pgs1); EC 2.7.8.5
7. Water + PGP(18:1(11Z)/18:1(11Z)) => Phosphate + PG(18:1(11Z)/18:1(11Z)); catalyst: Phosphatidylglycerophosphatase and protein-tyrosine phosphatase 1 (Ptpmt1)
8. CDP-DG(18:2(9Z,12Z)/20:4(5Z,8Z,11Z,14Z)) + PG(18:1(11Z)/18:1(11Z)) => Cytidine monophosphate + CL(18:1(11Z)/18:1(11Z)/18:2(9Z,12Z)/20:4(5Z,8Z,11Z,14Z)); catalyst: Cardiolipin synthase (CMP-forming) (Crls1)

Linked pathways
Glycolysis via Dihydroxyacetone phosphate

Proteins
Phosphatidate cytidylyltransferase (Cds2, G3V8W2); Phosphatidylglycerophosphatase and protein-tyrosine phosphatase 1 (Ptpmt1, G3V7B6); CDP-diacylglycerol--glycerol-3-phosphate 3-phosphatidyltransferase (Pgs1, D4A5W8); Cardiolipin synthase (CMP-forming) (Crls1, Q5U2V5); Glycerol-3-phosphate dehydrogenase [NAD(+)] (Gpd1l, D3ZAP9); Glycerol-3-phosphate acyltransferase 2, mitochondrial (Gpat2, D3ZI76); 1-acylglycerol-3-phosphate O-acyltransferase 1

Metabolites
CDP-DG(18:1(11Z)/18:1(11Z)); CDP-DG(18:2(9Z,12Z)/20:4(5Z,8Z,11Z,14Z)); CL(18:1(11Z)/18:1(11Z)/18:2(9Z,12Z)/20:4(5Z,8Z,11Z,14Z)); Coenzyme A; Cytidine monophosphate; Cytidine triphosphate; Dihydroxyacetone phosphate; Glycerol 3-phosphate; Hydrogen Ion; LPA(18:1(11Z)/0:0); NAD; NADH; PA(18:1(11Z)/18:1(11Z)); PG(18:1(11Z)/18:1(11Z)); PGP(18:1(11Z)/18:1(11Z)); Phosphate; Pyrophosphate; Water; cis-Vaccenoyl-CoA